Integrated stress response (ISR) signaling pathway - Arthrobacter sp. YN
KEGG pathway arn04156
Organism: Arthrobacter sp. YN (Prokaryotes > Bacteria > Actinomycetota > Arthrobacter)
The steps and any description are KEGG's general ones. This genome's genes are matched to them by orthology.
Only part of this genome's gene assignments is listed here.
Class: Cellular Processes > Cell growth and death

[Genes]
CGK93_18430: molecular chaperone DnaK [K04043]
groL (CGK93_05170): chaperonin GroEL [K04077; EC 5.6.1.7]
groL (CGK93_16440): chaperonin GroEL [K04077; EC 5.6.1.7]
